AGORA2 Bacteroides vulgatus dnLKV7: Starch and sucrose metabolism
Organism: Bacteroides vulgatus dnLKV7
23 reactions and 34 genes.

1. Alpha-Amylase, Extracellular (Glygn2 -> Glygn4), periplasmatic (AMY2epp)
   glycogen, structure 2 (glycogenin-1,6-{7[1,4-Glc], 4[1,4-Glc]}) + 8 Water → 8 D-glucose + glycogen, structure 4 (glycogenin-1,6-{2[1,4-Glc], [1,4-Glc]})  (periplasm)

2. Oligo-1, 6-Glucosidase (Glygn4 -> Glygn5), Extracellular, periplasmatic (O16G1epp)
   glycogen, structure 4 (glycogenin-1,6-{2[1,4-Glc], [1,4-Glc]}) + Water → D-glucose + glycogen, structure 5 (glycogenin-2[1,4-Glc])  (periplasm)

3. Glucoamylase, Extracellular (Glygn5 -> Malt), periplasmatic (GAMYepp)
   glycogen, structure 5 (glycogenin-2[1,4-Glc]) + Water → Tyr-194 of apo-glycogenin protein (primer for glycogen synthesis) + Maltose  (periplasm)

4. Amylopectin hydrolysis, periplasmatic (AMYLOPECTepp)
   Amylopectin, 900 repeat units + 299 Water → 300 maltotriose  (periplasm)

5. amylose hydrolysis by alpha-1,4-amylase, periplasmatic (AMYLepp)
   amylose (n=300 repeat units, alpha-1,4-glc) + 199 Water → 100 D-glucose + 100 Maltose  (periplasm)

6. 1,4-beta-D-Glucan glucohydrolase (BGLA), EC 3.2.1.21
   cellobiose + Water → 2 D-glucose  (cytosol)
   Genes: (WP_016271788.1 or C800_RS09415 or WP_016270839.1) or (C800_RS10560 or WP_012056032.1)

7. D Glucose 1 phosphate D glucose 1 phosphate 6 phosphotransferase (G1PPT)
   2 D-Glucose 1-phosphate + proton ⇌ Alpha-D-Glucose 1,6-bisphosphate + D-glucose  (cytosol)
   Genes: WP_005844400.1 or WP_005846604.1 or WP_005838670.1

8. beta-glucosidase (methyl-alpha-D-glucoside) (MADGBG), EC 3.2.1.21
   Water + alpha-Methyl-D-glucoside ⇌ D-glucose + methanol  (cytosol)
   Genes: WP_016271788.1 or C800_RS09415 or WP_016270839.1

9. beta-glucosidase (MBDGBG), EC 3.2.1.21
   Water + beta-Methylglucoside ⇌ D-glucose + methanol  (cytosol)
   Genes: WP_016270839.1 or WP_016271788.1 or C800_RS09415

10. Maltose phosphorylase (MLTP4), EC 2.4.1.8
   Maltose + hydrogenphosphate ⇌ beta D-Glucose 1-phosphate + D-glucose  (cytosol)
   Genes: WP_005846085.1

11. Maltodextrin glucosidase (dextrin) (DEXTRINASE), EC 3.2.1.20
   Dextrin + 5 Water → 6 D-glucose  (cytosol)

12. glycogen phosphorylase (GLCP)
   Glycogen + hydrogenphosphate → D-Glucose 1-phosphate  (cytosol)
   Genes: C800_RS10865 or C800_RS13225

13. 3 phospho D glyceroyl phosphate alpha D glucose 1 phosphate 6 phosphotransferase (G16BPSi)
   3-Phospho-D-glyceroyl phosphate + D-Glucose 1-phosphate → 3-Phospho-D-glycerate + Alpha-D-Glucose 1,6-bisphosphate  (cytosol)
   Genes: C800_RS00685 or C800_RS10875 or WP_005845845.1 or C800_RS08665 or WP_005844296.1

14. Maltodextrin Glucosidase (Maltotriose) (MLTG1), EC 3.2.1.20
   Water + maltotriose → D-glucose + Maltose  (cytosol)

15. Amylomaltase (maltotriose) (AMALT1), EC 2.4.1.25
   Maltose + maltotriose → D-glucose + Maltotetraose  (cytosol)
   Genes: C800_RS06090

16. Amylomaltase (maltotetraose) (AMALT2), EC 2.4.1.25
   Maltose + Maltotetraose → D-glucose + maltopentaose  (cytosol)
   Genes: C800_RS06090

17. Amylomaltase (maltopentaose) (AMALT3), EC 2.4.1.25
   Maltose + maltopentaose → D-glucose + Maltohexaose  (cytosol)
   Genes: C800_RS06090

18. Amylomaltase (maltohexaose) (AMALT4), EC 2.4.1.25
   Maltose + Maltohexaose → D-glucose + maltoheptaose  (cytosol)
   Genes: C800_RS06090

19. Alpha-Glucosidase (MALT), EC 3.2.1.20
   Water + Maltose → 2 D-glucose  (cytosol)
   Genes: C800_RS08960 or WP_016271145.1 or WP_016271663.1 or WP_032934851.1 or WP_005850987.1 or C800_RS00280 or C800_RS09400 or C800_RS05960 or C800_RS09480 or C800_RS01660

20. maltose O-acetyltransferase (MALTATr), EC 2.3.1.79
   Acetyl-CoA + Maltose ⇌ Acetyl-maltose + Coenzyme A  (cytosol)
   Genes: C800_RS11680 or C800_RS10390 or WP_012055622.1 or C800_RS05110

21. maltose trehalose isomerase (MTI), EC 5.4.99.16
   Trehalose ⇌ Maltose  (cytosol)
   Genes: C800_RS03985 or WP_005845696.1

22. alpha,alpha-trehalose-phosphate synthase (UDP-forming) (TRE6PS), EC 2.4.1.15
   D-Glucose 6-phosphate + UDPglucose → proton + alpha,alpha-Trehalose 6-phosphate + UDP  (cytosol)
   Genes: C800_RS05040

23. trehalose-phosphatase (TRE6PP), EC 3.1.3.12
   Water + alpha,alpha-Trehalose 6-phosphate → hydrogenphosphate + Trehalose  (cytosol)
   Genes: C800_RS05040